Fructose and mannose metabolism in Roseburia inulinivorans
Subsystem of Roseburia_inulinivorans (ChildrenGutMicrobialGEMs), a genome-scale metabolic model of Roseburia inulinivorans. It holds 4 reactions.

1. ATP:D-fructose-1-phosphate 6-phosphotransferase (rxn01492), EC 2.7.1.56
   ATP + D-fructose-1-phosphate ⇌ ADP + D-fructose-1,6-bisphosphate  (cytosol)

2. ATP:L-rhamnulose 1-phosphotransferase (rxn02161), EC 2.7.1.5
   ATP + L-Rhamnulose ⇌ ADP + L-Rhamnulose 1-phosphate  (cytosol)

3. D-Fructose 1-phosphate D-glyceraldehyde-3-phosphate-lyase (rxn01870), EC 4.1.2.13
   D-fructose-1-phosphate ⇌ Glycerone-phosphate + D-Glyceraldehyde  (cytosol)

4. L-Fucose ketol-isomerase (rxn02263), EC 5.3.1.25
   L-Fucose ⇌ L-Fuculose  (cytosol)